One subsystem of Path2Models BMID000000142714, a genome-scale metabolic model of Chlamydia trachomatis L1/440/LN: 12 reactions and 21 genes.
The model assigns no subsystems; reactions are grouped by the KEGG pathway of their KEGG reaction, so a group may be only a fragment of its pathway. Arrows are two-way because the pipeline did not curate directions.

- H(+) + CMP + 3-sn-phosphatidyl-L-serine <-> a CDP-diacylglycerol + L-serine in the intracellular. CDP-diacylglycerol:L-serine 3-phosphatidyltransferase (EC 2.7.8.8), encoded by L1440_00882 or MetaCyc_GJU4_879_MONOMER. KEGG R01800.
- H(+) + diphosphate(3-) + a CDP-diacylglycerol <-> H(+) + a 1,2-diacylglycerol-3-phosphate + CTP(3-) in the intracellular. CTP:phosphatidate cytidyltransferase (EC 2.7.7.41), encoded by L1440_00474 or MetaCyc_GJU4_478_MONOMER. KEGG R01799.
- a 1,2-diacylglycerol-3-phosphate + CoA <-> 1-acyl-sn-glycerol 3-phosphate + acyl-CoA in the intracellular. acyl-CoA:1-acyl-sn-glycerol-3-phosphate 2-O-acyltransferase (EC 2.3.1.51), encoded by L1440_00476 or L1440_00827 or MetaCyc_GJU4_480_MONOMER or MetaCyc_GJU4_824_MONOMER. KEGG R02241.
- CoA + 1-acyl-sn-glycerol 3-phosphate <-> acyl-CoA + sn-glycerol 3-phosphate(2-) in the intracellular. acyl-CoA:sn-glycerol-3-phosphate 1-O-acyltransferase (EC 2.3.1.15), encoded by L1440_00860 or L1440_00865 or MetaCyc_GJU4_858_MONOMER. KEGG R00851.
- H(+) + NADH(2-) + glycerone phosphate <-> sn-glycerol 3-phosphate(2-) + NAD(+) in the intracellular. sn-Glycerol-3-phosphate:NAD+ 2-oxidoreductase (EC 1.1.1.261, 1.1.1.8, 1.1.1.94), encoded by L1440_00758. KEGG R00842.
- H(+) + NADPH + glycerone phosphate <-> NADP(+) + sn-glycerol 3-phosphate(2-) in the intracellular. sn-Glycerol-3-phosphate:NADP+ 2-oxidoreductase (EC 1.1.1.261, 1.1.1.94), encoded by L1440_00758 or MetaCyc_GJU4_755_MONOMER. KEGG R00844.
- H(+) + CMP + 3-(3-sn-phosphatidyl)-sn-glycerol 1-phosphate <-> a CDP-diacylglycerol + sn-glycerol 3-phosphate(2-) in the intracellular. CDP-diacylglycerol:sn-glycerol-3-phosphate 3-phosphatidyltransferase (EC 2.7.8.5), encoded by L1440_00524 or L1440_00848 or MetaCyc_GJU4_526_MONOMER or MetaCyc_GJU4_847_MONOMER. KEGG R01801.
- H2O + 3-(3-sn-phosphatidyl)-sn-glycerol 1-phosphate <-> sn-glycerol 3-phosphate(2-) + phosphate in the intracellular. Phosphatidylglycerophosphate phosphohydrolase (EC 3.1.3.27), no gene assigned. KEGG R02029.
- H(+) + a 1,2-diacylglycerol-3-phosphate + choline <-> a 1,2-diacyl-sn-glycero-3-phosphocholine + H2O in the intracellular. Phosphatidylcholine phosphatidohydrolase (EC 3.1.4.4), encoded by MetaCyc_GJU4_298_MONOMER. KEGG R01310.
- ethanolamine + 3-sn-phosphatidyl-L-serine <-> sn-glycero-3-phosphoethanolamine zwitterion + L-serine in the intracellular. L-1-phosphatidylethanolamine:L-serine phosphatidyltransferase (EC 2.7.8.29), encoded by L1440_00742. KEGG R07376.
- H(+) + 3-sn-phosphatidyl-L-serine <-> CO(2) + sn-glycero-3-phosphoethanolamine zwitterion in the intracellular. Phsophatidyl-L-serine carboxy-lyase (EC 4.1.1.65), encoded by L1440_00742 or MetaCyc_GJU4_739_MONOMER. KEGG R02055.
- 2-acyl-sn-glycero-3-phosphoethanolamine + acyl-[acyl-carrier protein] <-> sn-glycero-3-phosphoethanolamine zwitterion + holo-[acyl-carrier protein] in the intracellular. 2-Acyl-sn-glycero-3-phosphoethanolamine O-acyltransferase (EC 2.3.1.40), encoded by MetaCyc_GJU4_825_MONOMER. KEGG R04864.

Genes: L1440_00882, MetaCyc_GJU4_879_MONOMER, L1440_00476, L1440_00827, MetaCyc_GJU4_480_MONOMER, MetaCyc_GJU4_824_MONOMER, L1440_00860, L1440_00865, MetaCyc_GJU4_858_MONOMER, L1440_00758, MetaCyc_GJU4_755_MONOMER, L1440_00474, MetaCyc_GJU4_478_MONOMER, L1440_00742, MetaCyc_GJU4_739_MONOMER, L1440_00524, L1440_00848, MetaCyc_GJU4_526_MONOMER, MetaCyc_GJU4_847_MONOMER, MetaCyc_GJU4_298_MONOMER, MetaCyc_GJU4_825_MONOMER

Subsystem: Glycerophospholipid metabolism